One subsystem of AGORA2 Campylobacter coli 2553, a genome-scale metabolic model of Campylobacter coli 2553, version 2.01: 7 reactions and 5 genes.

reaction | equation | compartment | EC | gene rule | PMID
(5-L-Glutamyl)-L-amino-acid 5-glutamyltransferase (cyclizing) | L-gamma-Glutamyl-L-amino acid <-> 5-oxoprolinate + L-2-Amino acid | cytosol | - | FOC43_RS02485 [WP_002779070.1] | -
Alanyl Aminopeptidase (Cys-Gly) | L-cysteinylglycine + H2O -> L-cysteine + Glycine | cytosol | 3.4.11.1, 3.4.11.2, 3.4.11.23, 3.4.13.-, 3.4.13.18 | CCO106_RS01695 or CCO106_RS01890 or CCO106_RS00750 | -
Gamma-Glutamylcysteine Synthetase | ATP + L-cysteine + L-glutamate -> ADP + gamma-L-Glutamyl-L-cysteine + H+ + phosphate | cytosol | 6.3.2.2 | - | -
Glutathione Synthetase | ATP + gamma-L-Glutamyl-L-cysteine + Glycine -> ADP + Reduced glutathione + H+ + phosphate | cytosol | 6.3.2.3 | - | -
(5-L-Glutamyl)-L-Amino-Acid 5-Glutamyltransferase (Cyclizing) | gamma-L-Glutamyl-L-cysteine -> 5-oxoprolinate + L-cysteine | cytosol | 2.3.2.4 | FOC43_RS02485 [WP_002779070.1] | -
Gamma-glutamyltransferase | L-cysteinylglycine + L-glutamate -> Reduced glutathione + H2O | cytosol | 2.3.2.2 | - | -
trypanothione:hydroperoxide oxidoreductase | N1,N8-Bis(glutathionyl)spermidine + Hydroperoxide <-> H2O + ROH + Trypanothione disulfide | cytosol | - | bcp [WP_002778035.1] | -

Genes: FOC43_RS02485, CCO106_RS01695, CCO106_RS01890, CCO106_RS00750, bcp

Subsystem: Glutathione metabolism